Pathway: Metabolic pathways - Bacillus velezensis AS43.3 (part 7 of 7)
KEGG pathway bamp01100
Organism: Bacillus velezensis AS43.3 (Prokaryotes > Bacteria > Bacilli > Bacillus)
Derived from the reference map by orthology, which does not show that the pathway is active here.

[Further reactions]
- 3-D-Glucosyl-1,2-diacylglycerol <=> Diglucosyldiacylglycerol. 3-D-Glucosyl-1,2-diacylglycerol + UDP-glucose <=> Diglucosyldiacylglycerol + UDP (R04377, EC 2.4.1.315). Catalysed by processive 1,2-diacylglycerol beta-glucosyltransferase: B938_10370.
- Diglucosyldiacylglycerol <=> Glycerophosphoglycoglycerolipid. Phosphatidylglycerol + Diglucosyldiacylglycerol <=> 1,2-Diacyl-sn-glycerol + Glycerophosphoglycoglycerolipid (R05081, EC 2.7.8.20). Catalysed by lipoteichoic acid synthase: B938_03560, B938_03800, B938_15605.
- alpha-Kojibiosyldiacylglycerol <=> Glycerophosphoglycoglycerolipid. Phosphatidylglycerol + alpha-Kojibiosyldiacylglycerol <=> 1,2-Diacyl-sn-glycerol + Glycerophosphoglycoglycerolipid (R10849, EC 2.7.8.20). Catalysed by lipoteichoic acid synthase: B938_03560, B938_03800, B938_15605.
- N-Acetyl-D-glucosamine 6-phosphate <=> D-Glucosamine 6-phosphate. N-Acetyl-D-glucosamine 6-phosphate + H2O <=> D-Glucosamine 6-phosphate + Acetate (R02059, EC 3.5.1.25). Catalysed by N-acetylglucosamine-6-phosphate deacetylase: B938_16540.
- N-Acetyl-D-glucosamine 6-phosphate <=> N-Acetylmuramic acid 6-phosphate. (R)-Lactate + N-Acetyl-D-glucosamine 6-phosphate <=> N-Acetylmuramic acid 6-phosphate + H2O (R08555, EC 4.2.1.126). Catalysed by N-acetylmuramic acid 6-phosphate etherase: murQ (B938_00895).
- 3-(Methylthio)propanoate <=> 1,2-Dihydroxy-5-(methylthio)pent-1-en-3-one. 1,2-Dihydroxy-5-(methylthio)pent-1-en-3-one + Oxygen <=> 3-(Methylthio)propanoate + Formate + CO (R07363, EC 1.13.11.53). Catalysed by 1,2-dihydroxy-3-keto-5-methylthiopentene dioxygenase: B938_06970.
- Phytic acid <=> D-myo-Inositol 1,2,4,5,6-pentakisphosphate. Phytic acid + H2O <=> D-myo-Inositol 1,2,4,5,6-pentakisphosphate + Orthophosphate (R03371, EC 3.1.3.8). Catalysed by 3-phytase: B938_10180.
- Lactosylceramide <=> Globotriaosylceramide. H2O + Globotriaosylceramide <=> D-Galactose + Lactosylceramide (R05961, EC 3.2.1.22). Catalysed by alpha-galactosidase: B938_14080.
- Pectate <=> 4-(4-Deoxy-alpha-D-gluc-4-enuronosyl)-D-galacturonate. Pectate <=> 4-(4-Deoxy-alpha-D-gluc-4-enuronosyl)-D-galacturonate + Pectate (R02361, EC 4.2.2.2). Catalysed by pectate lyase: B938_03665.
- CDP-diacylglycerol <=> Phosphatidylglycerophosphate. CDP-diacylglycerol + sn-Glycerol 3-phosphate <=> CMP + Phosphatidylglycerophosphate (R01801, EC 2.7.8.5). Catalysed by CDP-diacylglycerol---glycerol-3-phosphate 3-phosphatidyltransferase: B938_08690.
- Phosphatidylglycerophosphate <=> Phosphatidylglycerol. Phosphatidylglycerophosphate + H2O <=> Phosphatidylglycerol + Orthophosphate (R02029, EC 3.1.3.27). Catalysed by phosphatidylglycerophosphatase: B938_12385.
- Cardiolipin <=> Phosphatidylglycerol. 2 Phosphatidylglycerol <=> Cardiolipin + Glycerol (R07390, EC 2.7.8.-). Catalysed by cardiolipin synthase A/B: B938_17325, B938_17620, B938_17640.
- D-Glucose 6-phosphate <=> D-Glucose. ATP + D-Glucose <=> ADP + D-Glucose 6-phosphate (R00299, EC 2.7.1.2). Catalysed by glucokinase: B938_11975.
- D-Glucose 6-phosphate <=> D-Fructose 6-phosphate (R00771, EC 5.3.1.9). Catalysed by glucose-6-phosphate isomerase: pgi.
- D-Ornithine <=> 5-Amino-2-oxopentanoic acid. D-Ornithine + 2-Oxo acid <=> 5-Amino-2-oxopentanoic acid + D-Amino acid (R02459, EC 2.6.1.21). Catalysed by D-alanine transaminase: B938_04740.
- Glutathione <=> Cys-Gly. Glutathione + H2O <=> Cys-Gly + L-Glutamate (R00494, EC 3.4.19.13). Catalysed by gamma-glutamyltranspeptidase / glutathione hydrolase: B938_09595, B938_17095.
- Cys-Gly <=> Glycine + L-Cysteine. Cys-Gly + H2O <=> L-Cysteine + Glycine (R00899, EC 3.4.11.1). Catalysed by leucyl aminopeptidase: B938_14890.
- Glutathione <=> (5-L-Glutamyl)-L-amino acid. Glutathione + L-Amino acid <=> Cys-Gly + (5-L-Glutamyl)-L-amino acid (R01262, EC 2.3.2.2). Catalysed by gamma-glutamyltranspeptidase / glutathione hydrolase: B938_09595, B938_17095.
- R-S-Glutathione <=> R-S-Cysteinylglycine. R-S-Glutathione + H2O <=> R-S-Cysteinylglycine + L-Glutamate (R03916, EC 2.3.2.2). Catalysed by gamma-glutamyltranspeptidase / glutathione hydrolase: B938_09595, B938_17095.
- R-S-Cysteinylglycine <=> S-Substituted L-cysteine. R-S-Cysteinylglycine + H2O <=> S-Substituted L-cysteine + Glycine (R04951, EC 3.4.11.1). Catalysed by leucyl aminopeptidase: B938_14890.
- Glutathione <=> 5-Oxoproline + Cys-Gly. Glutathione <=> Cys-Gly + 5-Oxoproline (R11861, EC 4.3.2.7). Catalysed by glutathione-specific gamma-glutamylcyclotransferase: B938_07415.
- Glutathione disulfide <=> Glutathione. Hydrogen peroxide + 2 Glutathione <=> Glutathione disulfide + 2 H2O (R00274, EC 1.11.1.9). Catalysed by glutathione peroxidase: B938_10355.
- Nitroalkane <=> Nitrite. Ethylnitronate + Oxygen + Reduced FMN <=> Acetaldehyde + Nitrite + FMN + H2O (R00025, EC 1.13.12.16). Catalysed by nitronate monooxygenase: B938_14485.
- (R)-Malate <=> Pyruvate. (R)-Malate + NAD+ <=> Pyruvate + CO2 + NADH + H+ (R00215, EC 1.1.1.83). Catalysed by tartrate dehydrogenase/decarboxylase / D-malate dehydrogenase: B938_02800.
- 4-Hydroxy-2-oxoglutarate <=> Glyoxylate. 4-Hydroxy-2-oxoglutarate <=> Pyruvate + Glyoxylate (R00470, EC 4.1.3.42). Catalysed by 2-dehydro-3-deoxyphosphogluconate aldolase / (4S)-4-hydroxy-2-oxoglutarate aldolase: B938_09300.
- L-Asparagine <=> L-Aspartate. L-Asparagine + H2O <=> L-Aspartate + Ammonia (R00485, EC 3.5.1.1). Catalysed by L-asparaginase: B938_01250, B938_11220.
- L-Asparagine <=> L-Aspartate. ATP + L-Aspartate + L-Glutamine + H2O <=> AMP + Diphosphate + L-Asparagine + L-Glutamate (R00578, EC 6.3.5.4). Catalysed by asparagine synthase (glutamine-hydrolysing): B938_05300, B938_14215.
- ITP <=> IMP. ITP + H2O <=> IMP + Diphosphate (R00720, EC 3.6.1.66). Catalysed by XTP/dITP diphosphohydrolase: B938_13135.
- ITP <=> IDP. ATP + IDP <=> ADP + ITP (R00722, EC 2.7.4.6). Catalysed by nucleoside-diphosphate kinase: ndk.
- Ethanol <=> Acetaldehyde. Ethanol + NADP+ <=> Acetaldehyde + NADPH + H+ (R00746, EC 1.1.1.2). Catalysed by alcohol dehydrogenase (NADP+): B938_02615.
- Ethanol <=> Acetaldehyde. Ethanol + NAD+ <=> Acetaldehyde + NADH + H+ (R00754, EC 1.1.1.1). Catalysed by S-(hydroxymethyl)glutathione dehydrogenase / alcohol dehydrogenase: B938_01540, B938_02700; alcohol dehydrogenase, propanol-preferring: B938_09025.
- Maltose 6'-phosphate <=> D-Glucose 6-phosphate. H2O + Maltose 6'-phosphate <=> D-Glucose + D-Glucose 6-phosphate (R00838, EC 3.2.1.122). Catalysed by maltose-6'-phosphate glucosidase: B938_04015.
- D-Sorbitol <=> D-Fructose. D-Sorbitol + NAD+ <=> D-Fructose + NADH + H+ (R00875, EC 1.1.1.14). Catalysed by L-iditol 2-dehydrogenase: B938_02990.
- D-Ribose <=> D-Ribose 5-phosphate. ATP + D-Ribose <=> ADP + D-Ribose 5-phosphate (R01051, EC 2.7.1.15). Catalysed by ribokinase: B938_17005.
- ADP-ribose <=> D-Ribose 5-phosphate. ADP-ribose + H2O <=> AMP + D-Ribose 5-phosphate (R01054, EC 3.6.1.13, 3.6.1.-). Catalysed by ADP-ribose diphosphatase: B938_11235.
- Butanoylphosphate <=> Butanoyl-CoA. Butanoyl-CoA + Orthophosphate <=> CoA + Butanoylphosphate (R01174, EC 2.3.1.19). Catalysed by phosphate butyryltransferase: B938_11560.
- 2-Oxosuccinamate <=> Oxaloacetate. 2-Oxosuccinamate + H2O <=> Oxaloacetate + Ammonia (R00348, EC 3.5.1.3). Catalysed by omega-amidase: B938_06945.
- Acyl-[acyl-carrier protein] <=> trans-2,3-Dehydroacyl-[acyl-carrier protein]. Acyl-[acyl-carrier protein] + NADP+ <=> trans-2,3-Dehydroacyl-[acyl-carrier protein] + NADPH + H+ (R01404, EC 1.3.1.10, 1.3.1.104). Catalysed by enoyl-[acyl-carrier protein] reductase I: B938_05705; enoyl-[acyl-carrier protein] reductase III: B938_04215.
- 1,4-beta-D-Xylan <=> D-Xylose. D-Xylose + 1,4-beta-D-Xylan <=> 1,4-beta-D-Xylan + H2O (R01433, EC 3.2.1.37). Catalysed by xylan 1,4-beta-xylosidase: B938_08985.
- D-Xylose <=> D-Xylulose (R01432, EC 5.3.1.5). Catalysed by xylose isomerase: B938_08995.
- Cob(I)alamin <=> Cobamide coenzyme. ATP + Cob(I)alamin <=> Triphosphate + Cobamide coenzyme (R01492, EC 2.5.1.17). Catalysed by cob(I)alamin adenosyltransferase: B938_15500.
- Deoxycytidine <=> dCMP. dCMP + H2O <=> Deoxycytidine + Orthophosphate (R01664, EC 3.1.3.5). Catalysed by 5'-nucleotidase: B938_04510; 2',3'-cyclic-nucleotide 2'-phosphodiesterase / 3'-nucleotidase / 5'-nucleotidase: B938_03855.
- Deoxycytidine <=> dCMP. ATP + Deoxycytidine <=> ADP + dCMP (R01666, EC 2.7.1.74). Catalysed by deoxyadenosine/deoxycytidine kinase: B938_00075.
- Butanoylphosphate <=> Butanoic acid. ATP + Butanoic acid <=> ADP + Butanoylphosphate (R01688, EC 2.7.2.7). Catalysed by butyrate kinase: B938_11550.
- Butanoic acid <=> Butanoyl-CoA. Butanoyl-CoA + Acetate <=> Butanoic acid + Acetyl-CoA (R01179, EC 2.8.3.8). Catalysed by acetate CoA/acetoacetate CoA-transferase alpha subunit: B938_10135; acetate CoA/acetoacetate CoA-transferase beta subunit: B938_10130.
- (R)-S-Lactoylglutathione <=> (R)-Lactate. (R)-S-Lactoylglutathione + H2O <=> Glutathione + (R)-Lactate (R01736, EC 3.1.2.6). Catalysed by hydroxyacylglutathione hydrolase: B938_11950.
- 2-Keto-D-gluconic acid <=> D-Gluconic acid. D-Gluconic acid + NADP+ <=> 2-Keto-D-gluconic acid + NADPH + H+ (R01739, EC 1.1.1.215). Catalysed by glyoxylate/hydroxypyruvate/2-ketogluconate reductase: B938_16390.
- O-Acetyl-L-homoserine <=> L-Homoserine. Acetyl-CoA + L-Homoserine <=> CoA + O-Acetyl-L-homoserine (R01776, EC 2.3.1.31). Catalysed by homoserine O-succinyltransferase/O-acetyltransferase: B938_10365.
- O-Acetyl-L-homoserine <=> L-Homocysteine. O-Acetyl-L-homoserine + Thiosulfate + Thioredoxin + H+ <=> L-Homocysteine + Sulfite + Thioredoxin disulfide + Acetate (R02026). Catalysed by cystathionine gamma-synthase: B938_05805.
- Imidazole-4-acetaldehyde <=> Imidazole-4-acetate. Imidazole-4-acetaldehyde + NAD+ + H2O <=> Imidazole-4-acetate + NADH + H+ (R04065, EC 1.2.1.3). Catalysed by aldehyde dehydrogenase (NAD+): B938_09865, B938_13770, B938_18915.
- D-Mannitol 1-phosphate <=> D-Fructose 6-phosphate. D-Mannitol 1-phosphate + NAD+ <=> D-Fructose 6-phosphate + NADH + H+ (R00758, EC 1.1.1.17). Catalysed by mannitol-1-phosphate 5-dehydrogenase: B938_01895.
- (S)-Lactaldehyde <=> Methylglyoxal. (S)-Lactaldehyde + NADP+ <=> Methylglyoxal + NADPH + H+ (R02260, EC 1.1.1.283). Catalysed by methylglyoxal/glyoxal reductase: B938_13490, B938_15650.
- (S)-Lactaldehyde <=> Methylglyoxal. (S)-Lactaldehyde + NAD+ <=> Methylglyoxal + NADH + H+ (R10715, EC 1.1.1.6). Catalysed by glycerol dehydrogenase: gldA.
- Nicotinamide-beta-riboside <=> Nicotinamide. Nicotinamide-beta-riboside + Orthophosphate <=> Nicotinamide + alpha-D-Ribose 1-phosphate (R02294, EC 2.4.2.1). Catalysed by purine-nucleoside phosphorylase: B938_11165; purine-nucleoside phosphorylase: deoD.
- Nicotinamide-beta-riboside <=> Nicotinamide D-ribonucleotide. Nicotinamide D-ribonucleotide + H2O <=> Nicotinamide-beta-riboside + Orthophosphate (R02323, EC 3.1.3.5). Catalysed by 5'-nucleotidase: B938_04510; 2',3'-cyclic-nucleotide 2'-phosphodiesterase / 3'-nucleotidase / 5'-nucleotidase: B938_03855.
- Nicotinamide D-ribonucleotide <=> NAD+. ATP + Nicotinamide D-ribonucleotide <=> Diphosphate + NAD+ (R00137, EC 2.7.7.18). Catalysed by nicotinate-nucleotide adenylyltransferase: nadD.
- Deoxycytidine <=> Deoxyuridine. Deoxycytidine + H2O <=> Deoxyuridine + Ammonia (R02485, EC 3.5.4.5). Catalysed by cytidine deaminase: B938_12190.
- Deoxyuridine <=> dUMP. ATP + Deoxyuridine <=> ADP + dUMP (R02099, EC 2.7.1.21). Catalysed by thymidine kinase: B938_17555.
- Deoxyuridine <=> dUMP. dUMP + H2O <=> Deoxyuridine + Orthophosphate (R02102, EC 3.1.3.5). Catalysed by 5'-nucleotidase: B938_04510; 2',3'-cyclic-nucleotide 2'-phosphodiesterase / 3'-nucleotidase / 5'-nucleotidase: B938_03855.
- Deoxyuridine <=> Uracil. Deoxyuridine + Orthophosphate <=> Uracil + 2-Deoxy-D-ribose 1-phosphate (R02484, EC 2.4.2.2, 2.4.2.1). Catalysed by pyrimidine-nucleoside phosphorylase: B938_18735; purine-nucleoside phosphorylase: B938_11165; purine-nucleoside phosphorylase: deoD.
- (R)-S-Lactoylglutathione <=> Methylglyoxal. (R)-S-Lactoylglutathione <=> Glutathione + Methylglyoxal (R02530, EC 4.4.1.5). Catalysed by lactoylglutathione lyase: B938_10100, B938_18255, B938_19435.
- Mannitol <=> D-Mannitol 1-phosphate. Protein N(pi)-phospho-L-histidine + Mannitol <=> Protein histidine + D-Mannitol 1-phosphate (R02704, EC 2.7.1.197). Catalysed by mannitol PTS system EIIA component: B938_01890; mannitol PTS system EIICBA or EIICB component: B938_01885.
- beta-D-Fructose 6-phosphate <=> alpha-D-Glucose 6-phosphate. alpha-D-Glucose 6-phosphate <=> beta-D-Fructose 6-phosphate (R02740, EC 5.3.1.9). Catalysed by glucose-6-phosphate isomerase: pgi.
- 2-Deoxy-D-ribose 1-phosphate <=> 2-Deoxy-D-ribose 5-phosphate (R02749, EC 5.4.2.7). Catalysed by phosphopentomutase: B938_11170.
- 2-Deoxy-D-ribose 5-phosphate <=> D-Glyceraldehyde 3-phosphate. 2-Deoxy-D-ribose 5-phosphate <=> D-Glyceraldehyde 3-phosphate + Acetaldehyde (R01066, EC 4.1.2.4). Catalysed by deoxyribose-phosphate aldolase: B938_18745.
- 2-Deoxy-D-ribose 5-phosphate <=> Deoxyribose. 2-Deoxy-D-ribose 5-phosphate + ADP <=> Deoxyribose + ATP (R02750, EC 2.7.1.15). Catalysed by ribokinase: B938_17005.
- 3-Oxoacyl-[acyl-carrier protein] <=> (3R)-3-Hydroxyacyl-[acyl-carrier protein]. (3R)-3-Hydroxyacyl-[acyl-carrier protein] + NADP+ <=> 3-Oxoacyl-[acyl-carrier protein] + NADPH + H+ (R02767, EC 1.1.1.100). Catalysed by 3-oxoacyl-[acyl-carrier protein] reductase: B938_03350, B938_08170, fabG, dfnC, B938_15810.
- (3R)-3-Hydroxyacyl-[acyl-carrier protein] <=> trans-2,3-Dehydroacyl-[acyl-carrier protein]. (3R)-3-Hydroxyacyl-[acyl-carrier protein] <=> trans-2,3-Dehydroacyl-[acyl-carrier protein] + H2O (R10208, EC 4.2.1.59). Catalysed by 3-hydroxyacyl-[acyl-carrier-protein] dehydratase: fabZ.
- UDP-N-acetylmuramoyl-L-alanine <=> UDP-N-acetylmuramoyl-L-alanyl-D-glutamate. ATP + UDP-N-acetylmuramoyl-L-alanine + D-Glutamate <=> ADP + Orthophosphate + UDP-N-acetylmuramoyl-L-alanyl-D-glutamate (R02783, EC 6.3.2.9). Catalysed by UDP-N-acetylmuramoylalanine--D-glutamate ligase: murD (B938_07820).
- UDP-N-acetylmuramoyl-L-alanyl-gamma-D-glutamyl-L-lysine <=> UDPMurNAc(oyl-L-Ala-D-gamma-Glu-L-Lys-D-Ala-D-Ala). ATP + UDP-N-acetylmuramoyl-L-alanyl-gamma-D-glutamyl-L-lysine + D-Alanyl-D-alanine <=> ADP + Orthophosphate + UDPMurNAc(oyl-L-Ala-D-gamma-Glu-L-Lys-D-Ala-D-Ala) (R04573, EC 6.3.2.10). Catalysed by UDP-N-acetylmuramoyl-tripeptide--D-alanyl-D-alanine ligase: B938_02215.
- UDPMurNAc(oyl-L-Ala-D-gamma-Glu-L-Lys-D-Ala-D-Ala) <=> MurAc(oyl-L-Ala-D-gamma-Glu-L-Lys-D-Ala-D-Ala)-diphospho-undecaprenol. UDPMurNAc(oyl-L-Ala-D-gamma-Glu-L-Lys-D-Ala-D-Ala) + di-trans,poly-cis-Undecaprenyl phosphate <=> UMP + MurAc(oyl-L-Ala-D-gamma-Glu-L-Lys-D-Ala-D-Ala)-diphospho-undecaprenol (R05629, EC 2.7.8.13). Catalysed by phospho-N-acetylmuramoyl-pentapeptide-transferase: mraY.
- MurAc(oyl-L-Ala-D-gamma-Glu-L-Lys-D-Ala-D-Ala)-diphospho-undecaprenol <=> Undecaprenyl-diphospho-N-acetylmuramoyl-(N-acetylglucosamine)-L-alanyl-gamma-D-glutamyl-L-lysyl-D-alanyl-D-alanine. MurAc(oyl-L-Ala-D-gamma-Glu-L-Lys-D-Ala-D-Ala)-diphospho-undecaprenol + UDP-N-acetyl-alpha-D-glucosamine <=> Undecaprenyl-diphospho-N-acetylmuramoyl-(N-acetylglucosamine)-L-alanyl-gamma-D-glutamyl-L-lysyl-D-alanyl-D-alanine + UDP (R05662, EC 2.4.1.227). Catalysed by UDP-N-acetylglucosamine--N-acetylmuramyl-(pentapeptide) pyrophosphoryl-undecaprenol N-acetylglucosamine transferase: murG.
- XTP <=> Xanthosine 5'-phosphate. XTP + H2O <=> Xanthosine 5'-phosphate + Diphosphate (R02720, EC 3.6.1.66). Catalysed by XTP/dITP diphosphohydrolase: B938_13135.
- Pantetheine <=> Pantetheine 4'-phosphate. ATP + Pantetheine <=> ADP + Pantetheine 4'-phosphate (R02971, EC 2.7.1.33). Catalysed by type I pantothenate kinase: B938_11315; type III pantothenate kinase: B938_00365.
- 3-Mercaptolactate <=> Mercaptopyruvate. 3-Mercaptolactate + NAD+ <=> Mercaptopyruvate + NADH + H+ (R03104, EC 1.1.1.27). Catalysed by L-lactate dehydrogenase: ldh.
- UDP-N-acetylmuramoyl-L-alanine <=> UDP-N-acetylmuramate. ATP + UDP-N-acetylmuramate + L-Alanine <=> ADP + Orthophosphate + UDP-N-acetylmuramoyl-L-alanine (R03193, EC 6.3.2.8). Catalysed by UDP-N-acetylmuramate--alanine ligase: murC (B938_13920).
- O-Acetyl-L-homoserine <=> L-Cystathionine. O-Acetyl-L-homoserine + L-Cysteine <=> L-Cystathionine + Acetate (R03217, EC 2.5.1.48). Catalysed by cystathionine gamma-synthase: B938_05805.
- 4-Trimethylammoniobutanal <=> 4-Trimethylammoniobutanoate. 4-Trimethylammoniobutanal + NAD+ + H2O <=> 4-Trimethylammoniobutanoate + NADH + H+ (R03283, EC 1.2.1.3). Catalysed by aldehyde dehydrogenase (NAD+): B938_09865, B938_13770, B938_18915.
- 3-Hydroxyphenylacetate <=> 3,4-Dihydroxyphenylacetate. 3-Hydroxyphenylacetate + Oxygen + NADH + H+ <=> 3,4-Dihydroxyphenylacetate + NAD+ + H2O (R03299, EC 1.14.14.9). Catalysed by 4-hydroxyphenylacetate 3-monooxygenase: B938_01060.
- 2-Carboxy-2,5-dihydro-5-oxofuran-2-acetate <=> 2-Oxo-2,3-dihydrofuran-5-acetate. 2-Carboxy-2,5-dihydro-5-oxofuran-2-acetate <=> 2-Oxo-2,3-dihydrofuran-5-acetate + CO2 (R03470, EC 4.1.1.44). Catalysed by 4-carboxymuconolactone decarboxylase: B938_15750, B938_19385.
- 2',3'-Cyclic AMP <=> 3'-AMP. 2',3'-Cyclic AMP + H2O <=> 3'-AMP (R03537, EC 3.1.4.16). Catalysed by 2',3'-cyclic-nucleotide 2'-phosphodiesterase / 3'-nucleotidase / 5'-nucleotidase: B938_03855; 2',3'-cyclic-nucleotide 2'-phosphodiesterase: B938_08715.
- 3'-AMP <=> Adenosine. 3'-AMP + H2O <=> Adenosine + Orthophosphate (R01562, EC 3.1.3.6). Catalysed by 2',3'-cyclic-nucleotide 2'-phosphodiesterase / 3'-nucleotidase / 5'-nucleotidase: B938_03855.
- 2',3'-Cyclic UMP <=> 3'-UMP. 2',3'-Cyclic UMP + H2O <=> 3'-UMP (R03538, EC 3.1.4.16). Catalysed by 2',3'-cyclic-nucleotide 2'-phosphodiesterase / 3'-nucleotidase / 5'-nucleotidase: B938_03855; 2',3'-cyclic-nucleotide 2'-phosphodiesterase: B938_08715.
- 3'-UMP <=> Uridine. 3'-UMP + H2O <=> Uridine + Orthophosphate (R01877, EC 3.1.3.6). Catalysed by 2',3'-cyclic-nucleotide 2'-phosphodiesterase / 3'-nucleotidase / 5'-nucleotidase: B938_03855.
- Carbamate <=> Carbamoyl phosphate. ATP + Carbamate <=> ADP + Carbamoyl phosphate (R01395, EC 6.3.5.5). Catalysed by carbamoyl-phosphate synthase large subunit: carB; carbamoyl-phosphate synthase small subunit: B938_05445, B938_07960.
- D-Allose 6-phosphate <=> D-Allulose 6-phosphate (R09030, EC 5.3.1.6). Catalysed by ribose 5-phosphate isomerase B: B938_17490.
- L-Selenocysteine <=> L-Alanine + Hydrogen selenide. L-Selenocysteine + Reduced acceptor <=> Hydrogen selenide + L-Alanine + Acceptor (R03599, EC 4.4.1.16). Catalysed by cysteine desulfurase / selenocysteine lyase: B938_15250.
- Phylloquinone <=> Phylloquinol. Phylloquinone + NADH + H+ <=> Phylloquinol + NAD+ (R03816, EC 1.6.5.2). Catalysed by NAD(P)H dehydrogenase (quinone): B938_04070; NAD(P)H dehydrogenase (quinone): B938_04435.
- Glutaminyl-tRNA <=> L-Glutamyl-tRNA(Gln). Glutaminyl-tRNA + L-Glutamate + Orthophosphate + ADP <=> L-Glutamyl-tRNA(Gln) + L-Glutamine + ATP + H2O (R03905, EC 6.3.5.7). Catalysed by aspartyl-tRNA(Asn)/glutamyl-tRNA(Gln) amidotransferase subunit A: gatA (B938_03290); aspartyl-tRNA(Asn)/glutamyl-tRNA(Gln) amidotransferase subunit B: gatB (B938_03295); aspartyl-tRNA(Asn)/glutamyl-tRNA(Gln) amidotransferase subunit C: gatC (B938_03285).
- L-Glutamyl-tRNA(Gln) <=> L-Glutamate. ATP + L-Glutamate + tRNA(Gln) <=> AMP + Diphosphate + L-Glutamyl-tRNA(Gln) (R03651, EC 6.1.1.24). Catalysed by nondiscriminating glutamyl-tRNA synthetase: gltX.
- 2',3'-Cyclic CMP <=> 3'-CMP. 2',3'-Cyclic CMP + H2O <=> 3'-CMP (R03929, EC 3.1.4.16). Catalysed by 2',3'-cyclic-nucleotide 2'-phosphodiesterase / 3'-nucleotidase / 5'-nucleotidase: B938_03855; 2',3'-cyclic-nucleotide 2'-phosphodiesterase: B938_08715.
- 3'-CMP <=> Cytidine. 3'-CMP + H2O <=> Cytidine + Orthophosphate (R02370, EC 3.1.3.6). Catalysed by 2',3'-cyclic-nucleotide 2'-phosphodiesterase / 3'-nucleotidase / 5'-nucleotidase: B938_03855.
- alpha-D-Galactosyl-(1->4)-beta-D-galactosyl-(1->4)-beta-D-glucosyl-(1<->1)-ceramide <=> Lactosylceramide. alpha-D-Galactosyl-(1->4)-beta-D-galactosyl-(1->4)-beta-D-glucosyl-(1<->1)-ceramide + H2O <=> D-Galactose + Lactosylceramide (R03618, EC 3.2.1.22). Catalysed by alpha-galactosidase: B938_14080.
- 5-Hydroxyindoleacetaldehyde <=> 5-Hydroxyindoleacetate. 5-Hydroxyindoleacetaldehyde + NAD+ + H2O <=> 5-Hydroxyindoleacetate + H+ + NADH (R04903, EC 1.2.1.3). Catalysed by aldehyde dehydrogenase (NAD+): B938_09865, B938_13770, B938_18915.
- L-Selenocysteine <=> L-Selenocystathionine. O-Phosphorylhomoserine + L-Selenocysteine <=> L-Selenocystathionine + Orthophosphate (R04944, EC 2.5.1.48). Catalysed by cystathionine gamma-synthase: B938_05805.
- L-Selenocystathionine <=> Selenohomocysteine. L-Selenocystathionine + H2O <=> Selenohomocysteine + Ammonia + Pyruvate (R04941, EC 4.4.1.13). Catalysed by cysteine-S-conjugate beta-lyase: B938_05810; cysteine-S-conjugate beta-lyase: B938_14590.
- Selenohomocysteine <=> L-Selenomethionine. Selenohomocysteine + 5-Methyltetrahydropteroyltri-L-glutamate <=> L-Selenomethionine + Tetrahydropteroyltri-L-glutamate (R09365, EC 2.1.1.13, 2.1.1.14). Catalysed by 5-methyltetrahydropteroyltriglutamate--homocysteine methyltransferase: B938_06770; methionine synthase / methylenetetrahydrofolate reductase (NADH): B938_05335.
- L-Selenomethionine <=> Selenomethionyl-tRNA(Met). ATP + L-Selenomethionine + tRNA(Met) <=> AMP + Diphosphate + Selenomethionyl-tRNA(Met) (R04773, EC 6.1.1.10). Catalysed by methionyl-tRNA synthetase: B938_00200.
- L-Selenocysteine <=> L-Selenocystathionine. O-Succinyl-L-homoserine + L-Selenocysteine <=> L-Selenocystathionine + Succinate (R04946, EC 2.5.1.48). Catalysed by cystathionine gamma-synthase: B938_05805.
- 2',3'-Cyclic GMP <=> Guanosine 3'-phosphate. 2',3'-Cyclic GMP + H2O <=> Guanosine 3'-phosphate (R05135, EC 3.1.4.16). Catalysed by 2',3'-cyclic-nucleotide 2'-phosphodiesterase / 3'-nucleotidase / 5'-nucleotidase: B938_03855; 2',3'-cyclic-nucleotide 2'-phosphodiesterase: B938_08715.
- Guanosine 3'-phosphate <=> Guanosine. Guanosine 3'-phosphate + H2O <=> Guanosine + Orthophosphate (R02148, EC 3.1.3.6). Catalysed by 2',3'-cyclic-nucleotide 2'-phosphodiesterase / 3'-nucleotidase / 5'-nucleotidase: B938_03855.
- trans-3-Chloroacrylic acid <=> trans-3-Chloroallyl aldehyde. trans-3-Chloroallyl aldehyde + H2O <=> trans-3-Chloroacrylic acid + 2 H+ (R05237, EC 1.2.1.3). Catalysed by aldehyde dehydrogenase (NAD+): B938_09865, B938_13770, B938_18915.
- trans-3-Chloroallyl aldehyde <=> trans-3-Chloro-2-propene-1-ol. trans-3-Chloro-2-propene-1-ol + NAD+ <=> trans-3-Chloroallyl aldehyde + NADH + H+ (R05233, EC 1.1.1.1). Catalysed by S-(hydroxymethyl)glutathione dehydrogenase / alcohol dehydrogenase: B938_01540, B938_02700; alcohol dehydrogenase, propanol-preferring: B938_09025.
- cis-3-Chloroacrylic acid <=> cis-3-Chloroallyl aldehyde. cis-3-Chloroallyl aldehyde + H2O <=> cis-3-Chloroacrylic acid + 2 H+ (R05238, EC 1.2.1.3). Catalysed by aldehyde dehydrogenase (NAD+): B938_09865, B938_13770, B938_18915.
- cis-3-Chloroallyl aldehyde <=> cis-3-Chloro-2-propene-1-ol. cis-3-Chloro-2-propene-1-ol + NAD+ <=> cis-3-Chloroallyl aldehyde + NADH + H+ (R05234, EC 1.1.1.1). Catalysed by S-(hydroxymethyl)glutathione dehydrogenase / alcohol dehydrogenase: B938_01540, B938_02700; alcohol dehydrogenase, propanol-preferring: B938_09025.
- Chloroacetic acid <=> Chloroacetaldehyde. Chloroacetaldehyde + NAD+ + H2O <=> Chloroacetic acid + NADH + H+ (R05286, EC 1.2.1.3). Catalysed by aldehyde dehydrogenase (NAD+): B938_09865, B938_13770, B938_18915.
- Chloroacetic acid <=> Glycolate. Chloroacetic acid + H2O <=> Glycolate + Hydrochloric acid (R05287, EC 3.8.1.2). Catalysed by 2-haloacid dehalogenase: B938_00985.
- 4-Chlorocatechol <=> 5-Chloro-2-hydroxymuconic semialdehyde. 4-Chlorocatechol + Oxygen <=> 5-Chloro-2-hydroxymuconic semialdehyde (R05406, EC 1.13.11.2). Catalysed by catechol 2,3-dioxygenase: B938_04050.
- (R,R)-Tartaric acid <=> 2-Hydroxy-3-oxosuccinate. (R,R)-Tartaric acid + NAD+ <=> 2-Hydroxy-3-oxosuccinate + NADH + H+ (R06180, EC 1.1.1.93). Catalysed by tartrate dehydrogenase/decarboxylase / D-malate dehydrogenase: B938_02800.
- (R)-Lipoate <=> Lipoyl-AMP. ATP + (R)-Lipoate <=> Diphosphate + Lipoyl-AMP (R07770, EC 6.3.1.20). Catalysed by lipoate---protein ligase: B938_05035.
- 1D-chiro-Inositol <=> 1-Keto-D-chiro-inositol. 1D-chiro-Inositol + NAD+ <=> 1-Keto-D-chiro-inositol + NADH + H+ (R09951, EC 1.1.1.369). Catalysed by myo-inositol 2-dehydrogenase / D-chiro-inositol 1-dehydrogenase: B938_18830.
- 1-Keto-D-chiro-inositol <=> 2,4,6/3,5-Pentahydroxycyclohexanone (R09952, EC 5.3.99.11). Catalysed by 2-keto-myo-inositol isomerase: B938_18820.
- scyllo-Inositol <=> 2,4,6/3,5-Pentahydroxycyclohexanone. scyllo-Inositol + NADP+ <=> 2,4,6/3,5-Pentahydroxycyclohexanone + NADPH + H+ (R09954, EC 1.1.1.371, 1.1.1.-). Catalysed by scyllo-inositol 2-dehydrogenase (NADP+): B938_15725; scyllo-inositol 2-dehydrogenase (NADP+): B938_14445.
- Propane-1,2-diol <=> Hydroxyacetone. Propane-1,2-diol + NAD+ <=> Hydroxyacetone + NADH + H+ (R10717, EC 1.1.1.6). Catalysed by glycerol dehydrogenase: gldA.
- (S)-2-Aminobutanoate <=> 2-Oxobutanoate. (S)-2-Aminobutanoate + 2-Oxoglutarate <=> 2-Oxobutanoate + L-Glutamate (R10991, EC 2.6.1.42). Catalysed by branched-chain amino acid aminotransferase: B938_01130, B938_18315.
- (R)-Lipoate <=> Enzyme N6-(lipoyl)lysine. ATP + (R)-Lipoate + [Lipoyl-carrier protein]-L-lysine <=> Protein N6-(lipoyl)lysine + AMP + Diphosphate (R11143, EC 6.3.1.20). Catalysed by lipoate---protein ligase: B938_05035.
- Isomaltose <=> D-Glucose. Isomaltose + H2O <=> alpha-D-Glucose + D-Glucose (R01718, EC 3.2.1.10). Catalysed by oligo-1,6-glucosidase: B938_01300.
- Acyl-[acyl-carrier protein] <=> Acyl phosphate. Acyl-[acyl-carrier protein] + Orthophosphate <=> Acyl phosphate + Acyl-carrier protein (R12240, EC 2.3.1.274). Catalysed by phosphate acyltransferase: B938_08160.
- (R)-Lipoate <=> Lipoylprotein. ATP + (R)-Lipoate + Glycine cleavage system H <=> Lipoylprotein + AMP + Diphosphate (R12433, EC 6.3.1.20). Catalysed by lipoate---protein ligase: B938_05035.
- Dihydrolipoate <=> Dihydrolipoyl-AMP. ATP + Dihydrolipoate <=> Dihydrolipoyl-AMP + Diphosphate (R12434). Catalysed by lipoate---protein ligase: B938_05035.
- Acyl-[acyl-carrier protein] + Malonyl-[acyl-carrier protein] <=> 3-Oxoacyl-[acyl-carrier protein] + CO2 + Acyl-carrier protein (R02768, EC 2.3.1.179). Catalysed by 3-oxoacyl-[acyl-carrier-protein] synthase II: B938_02760, B938_03340, B938_03345, B938_05505.

[Other genes on the map]
- B938_17465: F0F1 ATP synthase subunit A [K02108]
- B938_17455: F0F1 ATP synthase subunit B [K02109]
- B938_17460: F0F1 ATP synthase subunit C [K02110]
- B938_17445: F0F1 ATP synthase subunit alpha [K02111; EC 7.1.2.2, 7.2.2.1]
- B938_17435: F0F1 ATP synthase subunit beta [K02112; EC 7.1.2.2, 7.2.2.1]
- B938_17450: F0F1 ATP synthase subunit delta [K02113]
- atpC (B938_17430): F0F1 ATP synthase subunit epsilon [K02114]
- B938_17440: F0F1 ATP synthase subunit gamma [K02115]
- B938_07665: cytochrome c oxidase subunit I [K02274; EC 7.1.1.9]
- B938_07660: cytochrome caa3 oxidase subunit II [K02275; EC 7.1.1.9]
- B938_07670: cytochrome c oxidase subunit III [K02276; EC 7.1.1.9]
- B938_07675: cytochrome c oxidase subunit IV [K02277; EC 7.1.1.9]
- B938_16545: NagB [K02564; EC 3.5.99.6]
- B938_06315: hypothetical protein [K03885; EC 1.6.5.9]
- B938_14920: NADH dehydrogenase [K03885; EC 1.6.5.9]
- B938_10705: menaquinol-cytochrome c reductase iron-sulfur subunit [K03886; EC 7.1.1.8]
- B938_10700: cytochrome b6 [K03887; EC 7.1.1.8]
- B938_10695: QcrC [K03888; EC 7.1.1.8]
- B938_10580: penicillin-binding protein 1A [K05366; EC 2.4.99.28, 3.4.16.4]
- B938_00050: D-alanyl-D-alanine carboxypeptidase [K07258; EC 3.4.16.4]
- B938_11020: D-alanyl-D-alanine carboxypeptidase [K07258; EC 3.4.16.4]
- B938_11160: D-alanyl-D-alanine carboxypeptidase [K07258; EC 3.4.16.4]
- B938_09560: hypothetical protein [K07259; EC 3.4.16.4, 3.4.21.-]
- B938_10060: hypothetical protein [K07260; EC 3.4.17.14]
- B938_07805: stage V sporulation protein D (sporulation-specific penicillin-binding protein) [K08384]
- B938_07800: PbpB [K08724]
- B938_04975: penicillin-binding protein 1 [K12555; EC 2.4.99.28, 3.4.16.4]
- B938_14615: PbpD [K18770; EC 2.4.99.28, 3.4.16.4]
- B938_17775: hypothetical protein [K21464; EC 2.4.99.28, 3.4.16.4]
- B938_12045: penicillin-binding protein [K21465]
- B938_07160: Penicillin-binding protein 2B [K21466]
- B938_00885: periplasmic esterase [K21469; EC 3.4.16.4]
- B938_05280: 5-carboxymethyl-2-hydroxymuconate isomerase [K29029; EC 5.3.2.2]

[Modules complete in this genome]
- Valine/isoleucine biosynthesis, pyruvate => valine / 2-oxobutanoate => isoleucine (M00019)
- Serine biosynthesis, glycerate-3P => serine (M00020)
- Cysteine biosynthesis, serine => cysteine (M00021)
- Shikimate pathway, phosphoenolpyruvate + erythrose-4P => chorismate (M00022)
- Riboflavin biosynthesis, plants and bacteria, GTP => riboflavin/FMN/FAD (M00125)
- Tetrahydrofolate biosynthesis, GTP => THF (M00126)
- C10-C20 isoprenoid biosynthesis, bacteria (M00364)
- Histidine biosynthesis, PRPP => histidine (M00026)
- Ornithine biosynthesis, glutamate => ornithine (M00028)
- De novo purine biosynthesis, PRPP + glutamine => IMP (M00048)
- Adenine ribonucleotide biosynthesis, IMP => ADP,ATP (M00049)
- Guanine ribonucleotide biosynthesis, IMP => GDP,GTP (M00050)
- Pyrimidine ribonucleotide biosynthesis, UMP => UDP/UTP,CDP/CTP (M00052)
- Deoxyribonucleotide biosynthesis, ADP/GDP/CDP/UDP => dATP/dGTP/dCTP/dUTP (M00053)
- Methionine salvage pathway (M00034)
- beta-Oxidation, acyl-CoA synthesis (M00086)
- Polyamine biosynthesis, arginine => agmatine => putrescine => spermidine (M00133)
- Formaldehyde assimilation, ribulose monophosphate pathway (M00345)
- Histidine degradation, histidine => N-formiminoglutamate => glutamate (M00045)
- Citrate cycle, first carbon oxidation, oxaloacetate => 2-oxoglutarate (M00010)
- Citrate cycle, second carbon oxidation, 2-oxoglutarate => oxaloacetate (M00011)
- Glycolysis, core module involving three-carbon compounds (M00002)
- Gluconeogenesis, oxaloacetate => fructose-6P (M00003)
- Pentose phosphate pathway (Pentose phosphate cycle) (M00004)
- PRPP biosynthesis, ribose-5P => PRPP (M00005)
- Pentose phosphate pathway, oxidative phase, glucose-6P => ribulose-5P (M00006)
- Glycolysis (Embden-Meyerhof pathway), glucose => pyruvate (M00001)
- NAD biosynthesis, aspartate => quinolinate => NAD (M00115)
- Menaquinone biosynthesis, chorismate (+ polyprenyl-PP) => menaquinol (M00116)
- Pantothenate biosynthesis, valine/L-aspartate => pantothenate (M00119)
- Lysine biosynthesis, acetyl-DAP pathway, aspartate => lysine (M00525)
- Pentose phosphate pathway, non-oxidative phase, fructose-6P => ribose-5P (M00007)
- Citrate cycle (TCA cycle, Krebs cycle) (M00009)
- Proline biosynthesis, glutamate => proline (M00015)
- Methionine biosynthesis, aspartate => homoserine => methionine (M00017)
- Threonine biosynthesis, aspartate => homoserine => threonine (M00018)
- Coenzyme A biosynthesis, pantothenate => CoA (M00120)
- Biotin biosynthesis, pimeloyl-ACP/CoA => biotin (M00123)
- C5 isoprenoid biosynthesis, non-mevalonate pathway (M00096)
- Cytochrome bc1 complex respiratory unit (M00151)
- Cytochrome c oxidase, prokaryotes (M00155)
- UDP-Glc biosynthesis, Glc => UDP-Glc (M00549)
- Betaine biosynthesis, choline => betaine (M00555)
- Glycine cleavage system (M00621)
- Galactose degradation, Leloir pathway, galactose => alpha-D-glucose-1P (M00632)
- Cytochrome aa3-600 menaquinol oxidase (M00416)
- Assimilatory nitrate reduction, nitrate => ammonia (M00531)
- UDP-Gal biosynthesis, Gal => UDP-Gal (M00554)
- Isoleucine biosynthesis, threonine => 2-oxobutanoate => isoleucine (M00570)
- Galacturonate degradation, bacteria, galacturonate => pyruvate + glyceraldehyde-3P (M00631)
- F-type ATPase, prokaryotes and chloroplasts (M00157)
- Biotin biosynthesis, BioI pathway, long-chain-acyl-ACP => pimeloyl-ACP => biotin (M00573)
- Biotin biosynthesis, BioW pathway, pimelate => pimeloyl-CoA => biotin (M00577)
- Phosphate acetyltransferase-acetate kinase pathway, acetyl-CoA => acetate (M00579)
- Leucine biosynthesis, 2-oxoisovalerate => 2-oxoisocaproate (M00432)
- Fatty acid biosynthesis, initiation (M00082)
- Fatty acid biosynthesis, elongation (M00083)
- Pyruvate oxidation, pyruvate => acetyl-CoA (M00307)
- Cysteine biosynthesis, methionine => cysteine (M00609)
- Phosphatidylethanolamine (PE) biosynthesis, PA => PS => PE (M00093)
- Arginine biosynthesis, ornithine => arginine (M00844)
- Siroheme biosynthesis, glutamyl-tRNA => siroheme (M00846)
- dTDP-L-Rha biosynthesis, Glc-1P => dTDP-L-Rha (M00793)
- Bacilysin biosynthesis, prephenate => bacilysin (M00787)
- Lipoic acid biosynthesis, animals and bacteria, octanoyl-ACP => dihydrolipoyl-H => dihydrolipoyl-E2 (M00883)
- Molybdenum cofactor biosynthesis, GTP => molybdenum cofactor (M00880)
- Pyrimidine deoxyribonucleotide biosynthesis, UDP => dTTP (M00938)
- Proline degradation, proline => glutamate (M00970)
- Proline metabolism (M00972)
- Heme biosynthesis, bacteria, glutamyl-tRNA => coproporphyrin III => heme (M00926)
- UDP-GlcNAc biosynthesis, prokaryotes, Fru-6P => UDP-GlcNAc (M00909)
- Pyridoxal phosphate biosynthesis, R5P + glyceraldehyde-3P + glutamine => pyridoxal-P (M00916)
- Thiamine salvage pathway, HMP/HET => TMP (M00899)
- Thiamine biosynthesis, prokaryotes, AIR (+ DXP/glycine) => TMP/TPP (M00895)
- UDP-MurNAc biosynthesis, Fru-6P => UDP-MurNAc (M00995)
- PreQ1 biosynthesis, GTP => 7-Aminomethyl-7-deazaguanine (M00988)
- Methylcitrate cycle (M00982)
